One subsystem of B_vulgatus_HM_720 (behzadk/ParaGEM), a genome-scale metabolic model of an organism or community that the file does not name: 23 reactions and 24 genes.
The model file names no subsystems; reactions are grouped by the subsystem or pathway that their identifiers have in BiGG, VMH, KEGG or MetaCyc, so a group may be only a fragment of its pathway.

1. Adenylosuccinate synthase, EC 6.3.4.4
   L-Aspartate + GTP + IMP -> N6-(1,2-Dicarboxyethyl)-AMP + GDP + 2 H+ + Phosphate  (cytosol)
   Genes: EIY82197_1

2. Adenylsuccinate lyase, EC 4.3.2.2
   N6-(1,2-Dicarboxyethyl)-AMP <-> AMP + Fumarate  (cytosol)
   Genes: EIY72859_1

3. Adenylosuccinate lyase, EC 4.3.2.2
   (S)-2-[5-Amino-1-(5-phospho-D-ribosyl)imidazole-4-carboxamido]succinate <-> 5-Amino-1-(5-Phospho-D-ribosyl)imidazole-4-carboxamide + Fumarate  (cytosol)
   Genes: EIY72859_1

4. Phosphoribosylaminoimidazolecarboxamide formyltransferase, EC 2.1.2.3
   10-Formyltetrahydrofolate + 5-Amino-1-(5-Phospho-D-ribosyl)imidazole-4-carboxamide <-> 5-Formamido-1-(5-phospho-D-ribosyl)imidazole-4-carboxamide + 5,6,7,8-Tetrahydrofolate  (cytosol)
   Genes: EIY72790_1 or EIY80660_1

5. IMP cyclohydrolase, EC 3.5.4.10
   H2O + IMP <-> 5-Formamido-1-(5-phospho-D-ribosyl)imidazole-4-carboxamide  (cytosol)
   Genes: EIY72790_1 or EIY80660_1

6. Phosphoribosylglycinamide formyltransferase, EC 2.1.2.2
   10-Formyltetrahydrofolate + N1-(5-Phospho-D-ribosyl)glycinamide <-> N2-Formyl-N1-(5-phospho-D-ribosyl)glycinamide + H+ + 5,6,7,8-Tetrahydrofolate  (cytosol)
   Genes: EIY79755_1 or EIY83129_1

7. Phosphoribosylformylglycinamidine synthase, EC 6.3.5.3
   ATP + N2-Formyl-N1-(5-phospho-D-ribosyl)glycinamide + L-Glutamine + H2O -> ADP + 2-(Formamido)-N1-(5-phospho-D-ribosyl)acetamidine + L-Glutamate + H+ + Phosphate  (cytosol)
   Genes: EIY77682_1

8. Phosphoribosylaminoimidazole synthase, EC 6.3.3.1
   ATP + 2-(Formamido)-N1-(5-phospho-D-ribosyl)acetamidine -> ADP + 5-amino-1-(5-phospho-D-ribosyl)imidazole + 2 H+ + Phosphate  (cytosol)
   Genes: EIY77667_1

9. Fumarate dependent DHORD, EC 1.3.98.1
   (S)-Dihydroorotate + Fumarate -> Orotate + Succinate  (cytosol)

10. Orotate phosphoribosyltransferase, EC 2.4.2.10
   Orotidine 5'-phosphate + Diphosphate <-> Orotate + 5-Phospho-alpha-D-ribose 1-diphosphate  (cytosol)
   Genes: EIY78604_1

11. Glutamine phosphoribosyldiphosphate amidotransferase, EC 2.4.2.14
   L-Glutamine + H2O + 5-Phospho-alpha-D-ribose 1-diphosphate -> L-Glutamate + Diphosphate + 5-Phospho-beta-D-ribosylamine  (cytosol)
   Genes: EIY75685_1 or EIY76982_1

12. Phosphoribosylglycinamide synthase, EC 6.3.4.13
   ATP + Glycine + 5-Phospho-beta-D-ribosylamine <-> ADP + N1-(5-Phospho-D-ribosyl)glycinamide + H+ + Phosphate  (cytosol)
   Genes: EIY79707_1

13. GAR transformylase-T, EC 2.1.2.-
   ATP + Formate + N1-(5-Phospho-D-ribosyl)glycinamide -> ADP + N2-Formyl-N1-(5-phospho-D-ribosyl)glycinamide + H+ + Phosphate  (cytosol)
   Genes: EIY83129_1

14. Aspartate carbamoyltransferase, EC 2.1.3.2
   L-Aspartate + Carbamoyl phosphate -> N-Carbamoyl-L-aspartate + H+ + Phosphate  (cytosol)
   Genes: EIY74817_1 or EIY76984_1 or (EIY74817_1 and EIY74818_1)

15. Dihydroorotase, EC 3.5.2.3
   (S)-Dihydroorotate + H2O <-> N-Carbamoyl-L-aspartate + H+  (cytosol)
   Genes: EIY76984_1 or EIY82030_1

16. CTP synthase (glutamine), EC 6.3.4.2
   ATP + L-Glutamine + H2O + UTP -> ADP + CTP + L-Glutamate + 2 H+ + Phosphate  (cytosol)
   Genes: EIY74831_1

17. Dihydroorotic acid (menaquinone-8)
   (S)-Dihydroorotate + Menaquinone 8 -> Menaquinol 8 + Orotate  (cytosol)
   Genes: EIY74785_1 and EIY74786_1

18. IMP dehydrogenase, EC 1.1.1.205
   H2O + IMP + NAD+ -> H+ + NADH + Xanthosine 5'-phosphate  (cytosol)
   Genes: EIY74422_1

19. GMP synthase, EC 6.3.5.2
   ATP + Ammonium + Xanthosine 5'-phosphate -> AMP + GMP + 2 H+ + Diphosphate  (cytosol)
   Genes: EIY76331_1

20. Guanylate kinase  GMPdATP, EC 2.7.4.8
   DATP + GMP <-> DADP + GDP  (cytosol)
   Genes: EIY72840_1

21. GMP synthase, EC 6.3.5.2
   ATP + L-Glutamine + H2O + Xanthosine 5'-phosphate -> AMP + L-Glutamate + GMP + 2 H+ + Diphosphate  (cytosol)
   Genes: EIY76331_1

22. Orotidine-5'-phosphate decarboxylase, EC 4.1.1.23
   H+ + Orotidine 5'-phosphate -> CO2 + UMP  (cytosol)
   Genes: EIY77665_1

23. Phosphoribosylaminoimidazolesuccinocarboxamide synthase, EC 6.3.2.6
   5-amino-1-(5-phospho-D-ribosyl)imidazole-4-carboxylate + L-Aspartate + ATP -> (S)-2-[5-Amino-1-(5-phospho-D-ribosyl)imidazole-4-carboxamido]succinate + ADP + H+ + Phosphate  (cytosol)
   Genes: EIY82638_1

Genes: EIY72859_1, EIY82197_1, EIY72790_1, EIY80660_1, EIY74817_1, EIY76984_1, EIY74818_1, EIY74831_1, EIY74785_1, EIY74786_1, EIY82030_1, EIY79755_1, EIY83129_1, EIY72840_1, EIY75685_1, EIY76982_1, EIY76331_1, EIY74422_1, EIY77665_1, EIY78604_1, EIY79707_1, EIY77667_1, EIY82638_1, EIY77682_1

Subsystem: Purine and Pyrimidine Biosynthesis